Pentose phosphate pathway in Lactobacillus taiwanensis
Subsystem of Lactobacillus taiwanensis strain 107d (Tjmoutinho/Lactobacillus), a genome-scale metabolic model of Lactobacillus taiwanensis. It holds 14 reactions and 13 genes.
The model file names no subsystems; reactions are grouped by the subsystem or pathway that their identifiers have in BiGG, VMH, KEGG or MetaCyc, so a group may be only a fragment of its pathway.

1. ATP:D-ribose 5-phosphotransferase, EC 2.7.1.15
   ATP + D-Ribose ⇌ ADP + H+ + ribose-5-phosphate  (cytosol)
   Genes: 508451_._23_._peg_._2121

2. ATP:D-ribose-5-phosphate diphosphotransferase, EC 2.7.6.1
   ATP + ribose-5-phosphate ⇌ AMP + H+ + PRPP  (cytosol)
   Genes: 508451_._23_._peg_._1941 or 508451_._23_._peg_._808

3. D-Ribose 1,5-phosphomutase, EC 5.4.2.2, 5.4.2.7
   Ribose 1-phosphate ⇌ ribose-5-phosphate  (cytosol)
   Genes: 508451_._23_._peg_._1946

4. ATP:2-dehydro-3-deoxy-D-gluconate 6-phosphotransferase, EC 2.7.1.178, 2.7.1.45
   ATP + 2-keto-3-deoxygluconate ⇌ ADP + H+ + 2-Keto-3-deoxy-6-phosphogluconate  (cytosol)
   Genes: 508451_._23_._peg_._1160

5. ATP:(R)-glycerate 2-phosphotransferase, EC 2.7.1.-, 2.7.1.165, 2.7.1.31
   ATP + Glycerate ⇌ ADP + H+ + 2-Phospho-D-glycerate  (cytosol)
   Genes: 508451_._23_._peg_._1692

6. Deoxyribokinase, EC 2.7.1.15
   ADP + H+ + deoxyribose-5-phosphate ⇌ ATP + Thyminose  (cytosol)
   Genes: 508451_._23_._peg_._2121

7. ATP:D-Gluconate 6-phosphotransferase, EC 2.7.1.12
   ATP + GLCN ⇌ ADP + H+ + 6-Phospho-D-gluconate  (cytosol)
   Genes: 508451_._23_._peg_._1565 or 508451_._23_._peg_._1565

8. 6-Phospho-D-gluconate:NADP+ 2-oxidoreductase (decarboxylating), EC 1.1.1.351, 1.1.1.44
   NADP + 6-Phospho-D-gluconate → NADPH + CO2 + D-Ribulose5-phosphate  (cytosol)
   Genes: 508451_._23_._peg_._929

9. D-Ribulose-5-phosphate 3-epimerase, EC 5.1.3.1
   D-Ribulose5-phosphate ⇌ D-Xylulose5-phosphate  (cytosol)
   Genes: 508451_._23_._peg_._1721 or 508451_._23_._peg_._1217

10. D-Xylulose 5-phosphate D-glyceraldehyde-3-phosphate-lyase (adding phosphate; acetyl-phosphate-forming), EC 4.1.2.22, 4.1.2.9
   Phosphate + D-Xylulose5-phosphate → H2O + Glyceraldehyde3-phosphate + Acetylphosphate  (cytosol)
   Genes: 508451_._23_._peg_._2113

11. Sedoheptulose-7-phosphate:D-glyceraldehyde-3-phosphate glycolaldehyde transferase, EC 2.2.1.1
   Glyceraldehyde3-phosphate + Sedoheptulose7-phosphate → ribose-5-phosphate + D-Xylulose5-phosphate  (cytosol)

12. D-ribose-5-phosphate aldose-ketose-isomerase, EC 5.3.1.6
   D-Ribulose5-phosphate → ribose-5-phosphate  (cytosol)

13. beta-D-Glucose-6-phosphate:NADP+ 1-oxoreductase, EC 1.1.1.49
   NADP + beta-D-Glucose 6-phosphate ⇌ NADPH + H+ + 6-phospho-D-glucono-1-5-lactone  (cytosol)
   Genes: 508451_._23_._peg_._587

14. 6-Phospho-D-glucono-1,5-lactone lactonohydrolase, EC 3.1.1.31
   H2O + 6-phospho-D-glucono-1-5-lactone → H+ + 6-Phospho-D-gluconate  (cytosol)
   Genes: 508451_._23_._peg_._1287